Path2Models BMID000000141411: Biosynthesis of ansamycins
Organism: Thermoplasma volcanium (strain ATCC 51530 / DSM 4299 / JCM 9571 / NBRC 15438 / GSS1)
1 reaction and 2 genes.
The model assigns no subsystems; reactions are grouped by the KEGG pathway of their KEGG reaction, so a group may be only a fragment of its pathway. Arrows are two-way because the pipeline did not curate directions.

1. sedoheptulose-7-phosphate:D-glyceraldehyde-3-phosphate glycolaldehydetransferase, EC 2.2.1.-, 2.2.1.1
   sedoheptulose 7-phosphate(2-) + 1-deoxy-1-imino-D-erythrose 4-phosphate <=> 3-amino-3-deoxy-D-fructose 6-phosphate + D-ribose 5-phosphate  (intracellular)
   Genes: TVG_RS03500 or TVG_RS03505

Genes: TVG_RS03500, TVG_RS03505